One subsystem of Path2Models BMID000000142752, a genome-scale metabolic model of Chlamydia trachomatis serovar G (strain G/9301): 8 reactions and 5 genes.
The model assigns no subsystems; reactions are grouped by the KEGG pathway of their KEGG reaction, so a group may be only a fragment of its pathway. Arrows are two-way because the pipeline did not curate directions.

- H2O + cis-aconitate(3-) ⇌ citrate in the intracellular. citrate hydro-lyase (cis-aconitate-forming) (EC 4.2.1.3, 4.2.1.4), no gene assigned. KEGG R01325.
- H2O + acetyl-CoA(4-) + oxaloacetate ⇌ H(+) + CoA + citrate in the intracellular. acetyl-CoA:oxaloacetate C-acetyltransferase (thioester-hydrolysing) (EC 2.3.3.1, 2.3.3.3, 4.1.3.7), no gene assigned. KEGG R00351.
- H2O + 10-formyltetrahydrofolate(2-) ⇌ H(+) + formate + (6S)-5,6,7,8-tetrahydrofolate in the intracellular. 10-Formyltetrahydrofolate amidohydrolase (EC 3.5.1.10), no gene assigned. KEGG R00944.
- (6R)-5,10-methylenetetrahydrofolate + H2O + glycine ⇌ L-serine + (6S)-5,6,7,8-tetrahydrofolate in the intracellular. 5,10-Methylenetetrahydrofolate:glycine hydroxymethyltransferase (EC 2.1.2.1), encoded by CTG9301_02245 or MetaCyc_GJU4_458_MONOMER. KEGG R00945.
- L-serine + glyoxylate ⇌ glycine + 3-hydroxypyruvate in the intracellular. L-Serine:glyoxylate aminotransferase (EC 2.6.1.45), encoded by CTG9301_02245. KEGG R00588.
- glycine + (6S)-5,6,7,8-tetrahydrofolate + NAD(+) ⇌ NADH(2-) + CO(2) + NH4(+) + (6R)-5,10-methylenetetrahydrofolate in the intracellular. glycine synthase (EC 1.4.4.2, 1.8.1.4, 2.1.2.10), encoded by CTG9301_01445 or MetaCyc_GJU4_588_MONOMER. KEGG R01221.
- H(+) + NADH(2-) + oxaloacetate ⇌ NAD(+) + (S)-malate in the intracellular. (S)-malate:NAD+ oxidoreductase (EC 1.1.1.299, 1.1.1.37, 1.1.1.38), encoded by CTG9301_01945. KEGG R00342.
- 2 H2O + dioxygen ⇌ 2 hydrogen peroxide in the intracellular. hydrogen-peroxide:hydrogen-peroxide oxidoreductase (EC 1.11.1.21, 1.11.1.6), no gene assigned. KEGG R00009.

Subsystem: Glyoxylate and dicarboxylate metabolism